Model Exported from COBRA Toolbox (emilpaulitz/PCM): MetaCyc:sucrose degradation II (sucrose synthase)
Organism: Arabidopsis thaliana
3 reactions and 4 genes.

reaction | equation | compartment | EC | gene rule | PMID
R02740: alpha-D-Glucose 6-phosphate ketol-isomerase | alpha-D-Glucose 6-phosphate <=> D-Fructose 6-phosphate | chloroplast | 5.3.1.9 | LOC100828035 or lcl_NC_016134.3_prot_XP_003578256.1_4282 | -
PGM_h: Phosphoglucomutase | beta-D-glucose 6-phosphate <=> Glucose 1-phosphate | chloroplast | 5.4.2.2 | LOC100838190 or lcl_NC_016133.3_prot_XP_003571717.2_3260 | -
R08639: alpha-D-glucose 1,6-phosphomutase | 2 H+, proton + Glucose 1-phosphate <=> D-Glucose 6-phosphate | chloroplast | 5.4.2.2 | LOC100838190 or lcl_NC_016133.3_prot_XP_003571717.2_3260 | -

Genes: LOC100828035, lcl_NC_016134.3_prot_XP_003578256.1_4282, LOC100838190, lcl_NC_016133.3_prot_XP_003571717.2_3260